Citric acid cycle in Lactobacillus rhamnosus LMS2 1
Subsystem of AGORA2 Lactobacillus rhamnosus LMS2 1, a genome-scale metabolic model of Lactobacillus rhamnosus LMS2 1, version 2.01. It holds 6 reactions and 8 genes.
Reactions are grouped by the subsystem they have in other AGORA2 strains.

1. Citrate Lyase (CITL), EC 4.1.3.6
   Citrate -> Acetate + Oxaloacetate  (cytoplasm)
   Genes: 525361.3.peg.2537 and 525361.3.peg.2538 and 525361.3.peg.2539
   Rhea 10763; KEGG R00362; MetaNetX MNXR96731

2. phosphoenolpyruvate carboxykinase (PPCK), EC 4.1.1.49
   ATP + Oxaloacetate -> ADP + CO2 + Phosphoenolpyruvate  (cytoplasm)
   Genes: 525361.3.812_20.peg

3. fumarate reductase (FRD7), EC 1.3.99.1
   Fumarate + Ubiquinol-8 -> Ubiquinone-8 + Succinate  (cytoplasm)

4. Fumarase (FUM), EC 4.2.1.2
   Fumarate + H2O <-> L-malate  (cytoplasm)
   Genes: 525361.3.2605_36.peg
   Rhea 12463; KEGG R01082; MetaNetX MNXR99705

5. malic enzyme (NAD) (ME1), EC 1.1.1.38
   L-malate + NAD+ -> CO2 + NADH + Pyruvate  (cytoplasm)
   Genes: 525361.3.peg.1735 or 525361.3.peg.1837
   MetaNetX MNXR3470

6. pyruvate carboxylase (PC), EC 6.4.1.1
   ATP + Bicarbonate + Pyruvate -> ADP + H+ + Oxaloacetate + phosphate  (cytoplasm)
   Genes: 525361.3.peg.272
   MetaNetX MNXR4112